NAD Metabolism in an organism or community that the file does not name
Subsystem of SRR9222419.asm1 (Gibbons-Lab/2021_microbiome_course_data), a genome-scale metabolic model of an organism or community that the file does not name. It holds 6 reactions and 8 genes.
The model file names no subsystems; reactions are grouped by the subsystem or pathway that their identifiers have in BiGG, VMH, KEGG or MetaCyc, so a group may be only a fragment of its pathway.

- Deamino-NAD+ + H2O → AMP + 2 H+ + Nicotinate D-ribonucleotide in the cytosol. Deamino-NAD+ nucleotidohydrolase (EC 3.6.1.22, 3.6.1.9), encoded by k141_386_117 or k141_401_2.
- H2O + Nicotinate D-ribonucleotide → Nicotinate D-ribonucleoside + Phosphate in the cytosol. 5'-nucleotidase (EC 3.1.3.-, 3.1.3.5), encoded by k141_393_55 or k141_421_30.
- ATP + Deamino-NAD+ + L-Glutamine + H2O → AMP + L-Glutamate + H+ + Nicotinamide adenine dinucleotide + Diphosphate in the cytosol. Nicotinate-mononucleotide adenylyltransferase (EC 6.3.5.1), encoded by k141_215_23 or k141_398_64.
- H2O + NMN → Phosphate + N Ribosylnicotinamide in the cytosol. Nicotinamide ribonucleotide phosphohydrolase (EC 3.1.3.-, 3.1.3.5), encoded by k141_393_55 or k141_421_30.
- Phosphate + N Ribosylnicotinamide ⇌ H+ + Nicotinamide + Alpha-D-Ribose 1-phosphate in the cytosol. Purine nucleoside phosphorylase (EC 2.4.2.1), encoded by k141_230_5 or k141_366_136.
- H+ + Nicotinate + Alpha-D-Ribose 1-phosphate → Nicotinate D-ribonucleoside + Phosphate in the cytosol. Nucleotide phosphatase (EC 2.4.2.1), encoded by k141_230_5.

Genes: k141_386_117, k141_401_2, k141_215_23, k141_398_64, k141_393_55, k141_421_30, k141_230_5, k141_366_136